Histidine metabolism in an organism or community that the file does not name
Subsystem of F_nucleatum_subsp_nucleatum (behzadk/ParaGEM), a genome-scale metabolic model of an organism or community that the file does not name. It holds 5 reactions and 6 genes.
The model file names no subsystems; reactions are grouped by the subsystem or pathway that their identifiers have in BiGG, VMH, KEGG or MetaCyc, so a group may be only a fragment of its pathway.

reaction | equation | compartment | EC | gene rule | PMID
HISDr: Histidase r | L-Histidine => Ammonium + Urocanate | cytosol | 4.3.1.3 | AAL95599_1 | -
URCN: Urocanase | H2O + Urocanate => 4-Imidazolone-5-propanoate | cytosol | 4.2.1.49 | AAL94988_1 or AAL95594_1 | -
IZPN: Imidazolonepropionase | H2O + 4-Imidazolone-5-propanoate => H+ + N-Formimidoyl-L-glutamate | cytosol | 3.5.2.7 | AAL94936_1 | -
FGLU: Formimidoylglutamase | H+ + H2O + N-Formimidoyl-L-glutamate => L-Glutamate + Formamide | cytosol | 3.5.3.8 | AAL94858_1 | -
PRPPS: Phosphoribosylpyrophosphate synthetase | ATP + Alpha-D-Ribose 5-phosphate <=> AMP + H+ + 5-Phospho-alpha-D-ribose 1-diphosphate | cytosol | 2.7.6.1 | AAL94082_1 | -

Genes: AAL94858_1, AAL95599_1, AAL94936_1, AAL94082_1, AAL94988_1, AAL95594_1